One subsystem of AGORA2 Enterococcus faecium LCT EF90, a genome-scale metabolic model of Enterococcus faecium LCT EF90, version 2.01: 12 reactions and 20 genes.

1. UDP-apiose:apigenin 7-O-beta-D-glucoside 2-O-beta-D-apiofuranosyltransferase
   Apigenin 7-O-beta-D-glucoside + UDP-apiose <=> Apigenin 7-O-[beta-D-apiosyl-(1->2)-beta-D-glucoside] + H+ + UDP  (cytosol)
   Genes: W75_RS0104635

2. arabinotriose arabinosidase, EC 3.2.1.55
   Arabinotriose + 2 H2O => 3 L-arabinose  (extracellular space)
   Genes: WP_025477972.1

3. ATP:L-arabinose 1-phosphotransferase
   L-arabinose + ATP <=> ADP + beta-L-Arabinose 1-phosphate  (cytosol)
   Genes: W75_RS0104585 or WP_002336141.1

4. Digalacturonate hydrolase
   Digalacturonate + H2O <=> 2 D-Galacturonate  (cytosol)
   Genes: W75_RS0103810 or WP_002329642.1 or W75_RS0104115 or WP_025477959.1

5. a-galactosidase (melibiose), EC 3.2.1.22
   H2O + Melibiose => D-Galactose + D-glucose  (cytosol)
   Genes: WP_002343072.1 or W75_RS0108520 or W75_RS0112020 or W75_RS0112045 or WP_025477978.1

6. a-galactosidase (stachyose), EC 3.2.1.22
   H2O + Stachyose <=> D-Galactose + Raffinose  (cytosol)
   Genes: WP_002343072.1 or W75_RS0108520 or W75_RS0112020 or W75_RS0112045 or WP_025477978.1

7. Raffinose galactohydrolase, EC 3.2.1.22
   H2O + Raffinose => D-Galactose + Sucrose  (cytosol)
   Genes: W75_RS0112020 or WP_002343072.1 or W75_RS0108520 or W75_RS0112045 or WP_025477978.1

8. sucrose hydrolyzing enzyme, EC 3.2.1.26
   H2O + Sucrose => D-Fructose + D-glucose  (cytosol)
   Genes: (WP_016853352.1 or WP_016853265.1 or WP_002290366.1 or W75_RS0104110) or (W75_RS0106620 or WP_025477966.1)

9. Beta-2-1 fructan degradation, extracellular, EC 3.2.1.65
   2 H2O + Kestose (2 fru, 1 glc inulin-type fructo-oligosaccharide) => 2 D-Fructose + D-glucose  (extracellular space)

10. Beta-2-1 fructan degradation, extracellular, EC 3.2.1.65
   4 H2O + Kestopentaose (4 fru, 1 glc inulin-type fructo-oligosaccharide) => 4 D-Fructose + D-glucose  (extracellular space)

11. Beta-2-1 fructan degradation, extracellular, EC 3.2.1.65
   3 H2O + Kestotetraose (3 fru, 1 glc inulin-type fructo-oligosaccharide) => 3 D-Fructose + D-glucose  (extracellular space)

12. Vicianin hydrolase
   Benzaldehyde cyanohydrin + Vicianose <=> H2O + (R)-Vicianin  (cytosol)
   Genes: W75_RS0108195

Genes: W75_RS0104635, WP_025477972.1, W75_RS0104585, WP_002336141.1, W75_RS0103810, WP_002329642.1, W75_RS0104115, WP_025477959.1, WP_002343072.1, W75_RS0108520, W75_RS0112020, W75_RS0112045, WP_025477978.1, WP_016853352.1, WP_016853265.1, WP_002290366.1, W75_RS0104110, W75_RS0106620, WP_025477966.1, W75_RS0108195

Subsystem: Plant polysaccharide degradation